Pantothenate and CoA biosynthesis - Pseudomonas alvandae B21-020
KEGG pathway pcas00770
Organism: Pseudomonas alvandae B21-020 (Prokaryotes > Bacteria > other Gammaproteobacteria > Pseudomonas)
The steps and any description are KEGG's general ones. This genome's genes are matched to them by orthology.
Class: Metabolism > Metabolism of cofactors and vitamins

Pantothenate biosynthesis, valine/L-aspartate => pantothenate (module M00119, complete in this genome)
1. L-Valine <=> 3-Methyl-2-oxobutanoic acid. L-Valine + 2-Oxoglutarate <=> 3-Methyl-2-oxobutanoic acid + L-Glutamate (R01214, EC 2.6.1.42). Catalysed by branched-chain amino acid aminotransferase: LOY40_10890.
2. 3-Methyl-2-oxobutanoic acid => 2-Dehydropantoate. 5,10-Methylenetetrahydrofolate + 3-Methyl-2-oxobutanoic acid + H2O <=> Tetrahydrofolate + 2-Dehydropantoate (R01226, EC 2.1.2.11). Catalysed by 3-methyl-2-oxobutanoate hydroxymethyltransferase: panB (LOY40_24545).
3. 2-Dehydropantoate <=> (R)-Pantoate. (R)-Pantoate + NADP+ <=> 2-Dehydropantoate + NADPH + H+ (R02472, EC 1.1.1.169). Catalysed by 2-dehydropantoate 2-reductase: LOY40_05935, LOY40_20230.
4. New starting compound: L-Aspartate => beta-Alanine. L-Aspartate <=> beta-Alanine + CO2 (R00489, EC 4.1.1.11). Catalysed by aspartate 1-decarboxylase: LOY40_24555.
5. (R)-Pantoate + beta-Alanine => Pantothenate. ATP + (R)-Pantoate + beta-Alanine <=> AMP + Diphosphate + Pantothenate (R02473, EC 6.3.2.1). Catalysed by pantoate--beta-alanine ligase: panC (LOY40_24550).

Coenzyme A biosynthesis, pantothenate => CoA (module M00120, complete in this genome)
1. Pantothenate => D-4'-Phosphopantothenate. ATP + Pantothenate <=> ADP + D-4'-Phosphopantothenate (R03018, EC 2.7.1.33). Catalysed by type III pantothenate kinase: LOY40_26120.
2. D-4'-Phosphopantothenate => (R)-4'-Phosphopantothenoyl-L-cysteine. CTP + D-4'-Phosphopantothenate + L-Cysteine <=> CMP + Diphosphate + (R)-4'-Phosphopantothenoyl-L-cysteine (R04231, EC 6.3.2.5). Catalysed by phosphopantothenoylcysteine decarboxylase / phosphopantothenate---cysteine ligase: coaBC (LOY40_28420).
3. (R)-4'-Phosphopantothenoyl-L-cysteine => Pantetheine 4'-phosphate. (R)-4'-Phosphopantothenoyl-L-cysteine <=> Pantetheine 4'-phosphate + CO2 (R03269, EC 4.1.1.36). Catalysed by phosphopantothenoylcysteine decarboxylase / phosphopantothenate---cysteine ligase: coaBC.
4. Pantetheine 4'-phosphate <=> Dephospho-CoA. ATP + Pantetheine 4'-phosphate <=> Diphosphate + Dephospho-CoA (R03035, EC 2.7.7.3). Catalysed by pantetheine-phosphate adenylyltransferase: coaD (LOY40_27445).
5. Dephospho-CoA => CoA. ATP + Dephospho-CoA <=> ADP + CoA (R00130, EC 2.7.1.24). Catalysed by dephospho-CoA kinase: coaE (LOY40_24615).

Pyrimidine degradation, uracil => beta-alanine, thymine => 3-aminoisobutanoate (module M00046, complete in this genome)
1. Uracil <=> 5,6-Dihydrouracil. 5,6-Dihydrouracil + NAD+ <=> Uracil + NADH + H+ (R00977, EC 1.3.1.1). Catalysed by dihydropyrimidine dehydrogenase (NAD+) subunit PreT: LOY40_11400; dihydropyrimidine dehydrogenase (NAD+) subunit PreA: preA (LOY40_11395).
2. 5,6-Dihydrouracil => 3-Ureidopropionate. 5,6-Dihydrouracil + H2O <=> 3-Ureidopropionate (R02269, EC 3.5.2.2). Catalysed by dihydropyrimidinase: hydA (LOY40_11405).
3. 3-Ureidopropionate => beta-Alanine. 3-Ureidopropionate + H2O <=> beta-Alanine + CO2 + Ammonia (R00905, EC 3.5.1.6). Catalysed by beta-ureidopropionase / N-carbamoyl-L-amino-acid hydrolase: LOY40_18080, LOY40_11415.
4. New starting compound: Thymine => (R)-5,6-Dihydrothymine. (R)-5,6-Dihydrothymine + NAD+ <=> Thymine + NADH + H+ (R11026, EC 1.3.1.1). Catalysed by dihydropyrimidine dehydrogenase (NAD+) subunit PreT: LOY40_11400; dihydropyrimidine dehydrogenase (NAD+) subunit PreA: preA.
5. (R)-5,6-Dihydrothymine => (R)-3-Ureidoisobutyrate. (R)-5,6-Dihydrothymine + H2O <=> (R)-3-Ureidoisobutyrate (R03055, EC 3.5.2.2). Catalysed by dihydropyrimidinase: hydA.
6. (R)-3-Ureidoisobutyrate => (R)-3-Amino-2-methylpropanoate. (R)-3-Ureidoisobutyrate + H2O <=> (R)-3-Amino-2-methylpropanoate + CO2 + Ammonia (R04666, EC 3.5.1.6). Catalysed by beta-ureidopropionase / N-carbamoyl-L-amino-acid hydrolase: LOY40_18080, LOY40_11415.

Further reactions
* 3-Aminopropanal => beta-Alanine. 3-Aminopropanal + NAD+ + H2O <=> beta-Alanine + NADH + H+ (R00904, EC 1.2.1.3). Catalysed by aldehyde dehydrogenase (NAD+): LOY40_16030, LOY40_18310.
* Pantetheine 4'-phosphate <=> Dephospho-CoA. Dephospho-CoA + H2O <=> Pantetheine 4'-phosphate + AMP (R03036, EC 3.6.1.9). Catalysed by nucleoside triphosphate diphosphatase: mazG (LOY40_06955).
* Acyl-carrier protein => Pantetheine 4'-phosphate + Apo-[acyl-carrier protein]. Acyl-carrier protein + H2O <=> Pantetheine 4'-phosphate + Apo-[acyl-carrier protein] (R01623, EC 3.1.4.14). Catalysed by acyl carrier protein phosphodiesterase: LOY40_17825, LOY40_21965.
* Pyruvate => (S)-2-Acetolactate. (S)-2-Acetolactate + CO2 <=> 2 Pyruvate (R00226, EC 2.2.1.6). Catalysed by acetolactate synthase I/II/III large subunit: LOY40_16035, LOY40_18020, LOY40_05690, LOY40_24440; acetolactate synthase I/III small subunit: ilvN (LOY40_24435).
* (S)-2-Acetolactate => (R)-2,3-Dihydroxy-3-methylbutanoate. (R)-2,3-Dihydroxy-3-methylbutanoate + NADP+ <=> (S)-2-Acetolactate + NADPH + H+ (R04439, EC 1.1.1.86). Catalysed by ketol-acid reductoisomerase: ilvC (LOY40_24430).
* (R)-2,3-Dihydroxy-3-methylbutanoate => 3-Methyl-2-oxobutanoic acid. (R)-2,3-Dihydroxy-3-methylbutanoate <=> 3-Methyl-2-oxobutanoic acid + H2O (R04441, EC 4.2.1.9). Catalysed by dihydroxy-acid dehydratase: ilvD (LOY40_27495).
* Pantetheine => Pantetheine 4'-phosphate. ATP + Pantetheine <=> ADP + Pantetheine 4'-phosphate (R02971, EC 2.7.1.33). Catalysed by type III pantothenate kinase: LOY40_26120.
* N-((R)-Pantothenoyl)-L-cysteine => (R)-4'-Phosphopantothenoyl-L-cysteine. ATP + N-((R)-Pantothenoyl)-L-cysteine <=> ADP + (R)-4'-Phosphopantothenoyl-L-cysteine (R04391, EC 2.7.1.33). Catalysed by type III pantothenate kinase: LOY40_26120.

Modules complete in this genome
* Valine/isoleucine biosynthesis, pyruvate => valine / 2-oxobutanoate => isoleucine (M00019)
* Pyrimidine degradation, uracil => beta-alanine, thymine => 3-aminoisobutanoate (M00046)
* Pantothenate biosynthesis, valine/L-aspartate => pantothenate (M00119)
* Coenzyme A biosynthesis, pantothenate => CoA (M00120)
